Cardiolipin Biosynthesis CL(12:0/a-13:0/15:0/15:0) (PW267863)

Organism: Mus musculus
Category: Metabolic
Propagated by homology from PW193373

Description
Cardiolipin (CL) is an important component of the inner mitochondrial membrane where it constitutes about 20% of the total lipid composition. It is essential for the optimal function of numerous enzymes that are involved in mitochondrial energy metabolism (Wikipedia). Cardiolipin biosynthesis occurs mainly in the mitochondria, but there also exists an alternative synthesis route for CDP-diacylglycerol that takes place in the endoplasmic reticulum. This second route may supplement this pathway. All membrane-localized enzymes are coloured dark green in the image. First, dihydroxyacetone phosphate (or glycerone phosphate) from glycolysis is used by the cytosolic enzyme glycerol-3-phosphate dehydrogenase [NAD(+)] to synthesize sn-glycerol 3-phosphate. Second, the mitochondrial outer membrane enzyme glycerol-3-phosphate acyltransferase esterifies an acyl-group to the sn-1 position of sn-glycerol 3-phosphate to form 1-acyl-sn-glycerol 3-phosphate (lysophosphatidic acid or LPA). Third, the enzyme 1-acyl-sn-glycerol-3-phosphate acyltransferase converts LPA into phosphatidic acid (PA or 1,2-diacyl-sn-glycerol 3-phosphate) by esterifying an acyl-group to the sn-2 position of the glycerol backbone. PA is then transferred to the inner mitochondrial membrane to continue cardiolipin synthesis. Fourth, magnesium-dependent phosphatidate cytidylyltransferase catalyzes the conversion of PA into CDP-diacylglycerol. Fifth, CDP-diacylglycerol--glycerol-3-phosphate 3-phosphatidyltransferase synthesizes phosphatidylglycerophosphate (PGP). Sixth, phosphatidylglycerophosphatase and protein-tyrosine phosphatase dephosphorylates PGP to form phosphatidylglycerol (PG). Last, cardiolipin synthase catalyzes the synthesis of cardiolipin by transferring a phosphatidyl group from a second CDP-diacylglycerol to PG. It requires a divalent metal cation cofactor.

Reactions among these elements
1. Dihydroxyacetone phosphate + NADH => Glycerol 3-phosphate + NAD; catalyst: Glycerol-3-phosphate dehydrogenase [NAD(+)], cytoplasmic (Gpd1)
2. Lauroyl-CoA + Glycerol 3-phosphate => Coenzyme A + LysoPA(12:0/0:0); catalyst: Glycerol-3-phosphate acyltransferase (Gpam), glycerol-3-phosphate acyltransferase

Proteins
Glycerol-3-phosphate dehydrogenase [NAD(+)], cytoplasmic (Gpd1, P13707); Glycerol-3-phosphate dehydrogenase [NAD(+)], cytoplasmic (Gpd1, Q5DTS5); 1-Acyl-sn-glycerol-3-phosphate acyltransferase epsilon (Agpat5, Q9D1E8); 1-acyl-sn-glycerol-3-phosphate acyltransferase epsilon (Agpat5, Q8CGN6); Phosphatidate cytidylyltransferase 2 (Cds2, Q99L43); Phosphatidate cytidylyltransferase 2 (Cds2, Q6NSU1); CDP-diacylglycerol--glycerol-3-phosphate 3-phosphatidyltransferase, mitochondrial (Pgs1, Q8BHF7); CDP-diacylglycerol--glycerol-3-phosphate 3-phosphatidyltransferase, mitochondrial (Pgs1, Q8R4R7); Phosphatidylglycerophosphatase and protein-tyrosine phosphatase 1 (Ptpmt1, Q66GT5); Phosphatidylglycerophosphatase and protein-tyrosine phosphatase 1 (Ptpmt1, Q9D622); Glycerol-3-phosphate acyltransferase; Cardiolipin synthase

Genes in the diagram
Gpam, Crls1

Metabolites
Anteisotridecanoyl-CoA; CDP-DG(15:0/15:0); Coenzyme A; Cytidine monophosphate; Cytidine triphosphate; Dihydroxyacetone phosphate; Glycerol 3-phosphate; Hydrogen Ion; Lauroyl-CoA; LysoPA(12:0/0:0); NAD; NADH; PG(16:0/16:0); Phosphate; Pyrophosphate; Water